Cysteine and methionine metabolism in Gardnerella vaginalis
Subsystem of 2702.328 (emmamglass/bacterialvaginosis_interactions), a genome-scale metabolic model of Gardnerella vaginalis. It holds 15 reactions and 17 genes.
The model file names no subsystems; reactions are grouped by the subsystem or pathway that their identifiers have in BiGG, VMH, KEGG or MetaCyc, so a group may be only a fragment of its pathway.
The model names genes by KEGG entries, such as gvg:HMPREF0421_20456. These are probably homologs, not this organism's own genes.

1. L-Serine hydro-lyase (deaminating) (rxn00426_c), EC 4.3.1.17
   L-Serine ⇌ Dehydroalanine + H2O  (cytosol)
   Genes: gvg:HMPREF0421_20456

2. Serine Acetyltransferase (rxn27109_c), EC 2.3.1.30
   Acetyl-CoA + L-Serine ⇌ O-Acetyl-L-serine + CoA  (cytosol)
   Genes: mpl:Mpal_1220 or gvh:HMPREF9231_0552

3. Cysteine Synthase (rxn32343_c), EC 2.5.1.47, 2.5.1.65
   H2S + O-Acetyl-L-serine → Acetate + L-Cysteine  (cytosol)
   Genes: gvg:HMPREF0421_21031 or pfla:Pflav_073950

4. CGT (rxn34671_c), EC 2.6.1.1, 2.6.1.3
   L-Glutamate + Mercaptopyruvate ⇌ 2-Oxoglutarate + L-Cysteine  (cytosol)
   Genes: gvh:HMPREF9231_1230

5. L-Cysteate:2-oxoglutarate aminotransferase (rxn33740_c), EC 2.6.1.1
   L-Cysteate + 2-Oxoglutarate ⇌ 3-Sulfopyruvate + L-Glutamate  (cytosol)
   Genes: gvh:HMPREF9231_1230

6. 3-Sulfino-L-Alanine:2-Oxoglutarate Aminotransferase (rxn33295_c), EC 2.6.1.1
   3-Sulfinoalanine + 2-Oxoglutarate ⇌ 3-Sulfinopyruvate + L-Glutamate  (cytosol)
   Genes: gvh:HMPREF9231_1230

7. 3-Mercaptolactate:NAD+ oxidoreductase (rxn02228_c), EC 1.1.1.27
   3-Mercaptolactate + NAD ⇌ Mercaptopyruvate + NADH + H+  (cytosol)
   Genes: gvh:HMPREF9231_0845 or gvg:HMPREF0421_20527

8. 5'-methylthioadenosine nucleosidase (rxn30734_c), EC 3.2.2.16, 3.2.2.9
   H2O + 5-Methylthioadenosine ⇌ 5-Methylthio-D-ribose + Adenine  (cytosol)
   Genes: gvh:HMPREF9231_1176 or gvg:HMPREF0421_20349

9. S-Adenosyl-L-homocysteine homocysteinylribohydrolase (rxn00143_c), EC 3.2.2.9
   H2O + S-Adenosyl-homocysteine ⇌ S-Ribosylhomocysteine + Adenine  (cytosol)
   Genes: gvh:HMPREF9231_1176 or gvg:HMPREF0421_20349

10. S-(5-deoxy-D-ribos-5-yl)-L-homocysteine homocysteine-lyase[(4S)-4,5-dihydroxypentan-2,3-dione-forming] (rxn14169_c), EC 4.4.1.21
   S-Ribosylhomocysteine → N-(3-Oxododecanoyl)homoserine lactone + Homocysteine  (cytosol)
   Genes: gvg:HMPREF0421_20913

11. ADENOSYLHOMOCYSTEINASE-RXN (rxn33400_c), EC 3.3.1.1
   H2O + S-Adenosyl-homocysteine ⇌ Homocysteine + Adenosine  (cytosol)
   Genes: gvg:HMPREF0421_20382

12. 5-Methyltetrahydropteroyltriglutamate---Homocysteine S-Methyltransferase (rxn35284_c), EC 2.1.1.14
   5-Methyltetrahydropteroyltri-L-glutamate + Homocysteine → L-Methionine + Tetrahydropteroyltri-L-glutamate  (cytosol)
   Genes: gvh:HMPREF9231_0819

13. 5-Methyltetrahydrofolate:L-homocysteine S-methyltransferase (rxn35345_c), EC 2.1.1.13
   Homocysteine + 5-Methyltetrahydrofolate ⇌ L-Methionine + Tetrahydrofolate  (cytosol)
   Genes: daa:AKL17_2636

14. Methionine Adenosyltransferase (rxn28979_c), EC 2.5.1.6
   H2O + ATP + L-Methionine → Phosphate + PPi + S-Adenosyl-L-methionine + H+  (cytosol)
   Genes: gvh:HMPREF9231_0802

15. DNA (cytosine-5-)-methyltransferase (rxn35283_c), EC 2.1.1.37
   DNA cytosine + S-Adenosyl-L-methionine ⇌ DNA 5-methylcytosine + S-Adenosyl-homocysteine + H+  (cytosol)
   Genes: gvh:HMPREF9231_1365 or ank:AnaeK_3948

Genes: gvg:HMPREF0421_20382, gvg:HMPREF0421_20456, gvh:HMPREF9231_0819, mpl:Mpal_1220, gvh:HMPREF9231_0552, gvh:HMPREF9231_0845, gvg:HMPREF0421_20527, gvh:HMPREF9231_1365, ank:AnaeK_3948, gvg:HMPREF0421_21031, pfla:Pflav_073950, gvh:HMPREF9231_1176, gvg:HMPREF0421_20349, daa:AKL17_2636, gvh:HMPREF9231_1230, gvh:HMPREF9231_0802, gvg:HMPREF0421_20913